Organism: Homo sapiens
Category: Metabolic

Reactions and transport:
1. NADH + Dihydroxyacetone phosphate + Hydrogen Ion => NAD + Glycerol 3-phosphate; catalysed by Glycerol-3-phosphate dehydrogenase [NAD(+)], cytoplasmic (GPD1)
2. Dihomo-gamma-Linolenoyl-CoA + Glycerol 3-phosphate => Coenzyme A + LPA(20:3(8Z,11Z,14Z)/0:0); catalysed by Glycerol-3-phosphate acyltransferase 1, mitochondrial (GPAM)
3. LPA(20:3(8Z,11Z,14Z)/0:0) + Erucoyl-CoA => Coenzyme A + PA(20:3(8Z,11Z,14Z)/22:1(13Z)); catalysed by 1-acyl-sn-glycerol-3-phosphate acyltransferase alpha (AGPAT1)
4. Water + PA(20:3(8Z,11Z,14Z)/22:1(13Z)) => DG(20:3(8Z,11Z,14Z)/22:1(13Z)/0:0) + Phosphate; catalysed by Phosphatidate phosphatase LPIN1 (LPIN1)
5. DG(20:3(8Z,11Z,14Z)/22:1(13Z)/0:0) + Eicosatetraenoyl-CoA => Coenzyme A + TG(20:3(8Z,11Z,14Z)/22:1(13Z)/20:4(8Z,11Z,14Z,17Z)); catalysed by Diacylglycerol O-acyltransferase 1 (DGAT1)

Linked pathways:
Glycolysis via Dihydroxyacetone phosphate

Proteins:
Glycerol-3-phosphate acyltransferase 1, mitochondrial (GPAM, Q9HCL2); Glycerol-3-phosphate dehydrogenase [NAD(+)], cytoplasmic (GPD1, P21695); 1-acyl-sn-glycerol-3-phosphate acyltransferase alpha (AGPAT1, Q99943); Diacylglycerol O-acyltransferase 1 (DGAT1, O75907); Phosphatidate phosphatase LPIN1 (LPIN1, Q14693)

Metabolites:
Coenzyme A; DG(20:3(8Z,11Z,14Z)/22:1(13Z)/0:0); Dihomo-gamma-Linolenoyl-CoA; Dihydroxyacetone phosphate; Eicosatetraenoyl-CoA; Erucoyl-CoA; Glycerol 3-phosphate; Hydrogen Ion; LPA(20:3(8Z,11Z,14Z)/0:0); NAD; NADH; PA(20:3(8Z,11Z,14Z)/22:1(13Z)); Phosphate; TG(20:3(8Z,11Z,14Z)/22:1(13Z)/20:4(8Z,11Z,14Z,17Z)); Water

Summary:
A triglyceride (TG, triacylglycerol, TAG, or triacylglyceride) is an ester derived from glycerol and three fatty acids. Triglycerides are the main constituents of body fat in humans and other animals, as well as vegetable fat. They are also present in the blood to enable the bidirectional transference of adipose fat and blood glucose from the liver, and are a major component of human skin oils. (Wikipedia) De novo biosynthesis of triglycerides is also known as the phosphatidic acid pathway, and it is mainly associated with the liver and adipose tissue. All membrane-localized enzymes are coloured dark green in the image. First, dihydroxyacetone phosphate (or glycerone phosphate) from glycolysis is used by the cytosolic enzyme glycerol-3-phosphate dehydrogenase [NAD(+)] to synthesize sn-glycerol 3-phosphate. Second, the mitochondrial outer membrane enzyme glycerol-3-phosphate acyltransferase esterifies an acyl-group to the sn-1 position of sn-glycerol 3-phosphate to form 1-acyl-sn-glycerol 3-phosphate (lysophosphatidic acid or LPA). The next three steps are localized to the endoplasmic reticulum membrane. The enzyme 1-acyl-sn-glycerol-3-phosphate acyltransferase converts LPA into phosphatidic acid (1,2-diacyl-sn-glycerol 3-phosphate) by esterifying an acyl-group to the sn-2 position of the glycerol backbone. Next, magnesium-dependent phosphatidate phosphatase catalyzes the conversion of phosphatidic acid into diacylglycerol. Last, the enzyme diacylglycerol O-acyltransferase synthesizes triacylglycerol from diacylglycerol and a fatty acyl-CoA.

References:
PMID 18238778, PMID 21873652, PMID 16214399, PMID 8944226, PMID 24549054, PMID 7772607, PMID 14702039, PMID 17974005

Pathway: De Novo Triacylglycerol Biosynthesis TG(20:3(8Z,11Z,14Z)/22:1(13Z)/20:4(8Z,11Z,14Z,17Z)) (SMP0035179, PW036081)